Fatty acid degradation in Deinococcus maricopensis (strain DSM 21211 / LMG 22137 / NRRL B-23946 / LB-34)
Subsystem of Path2Models BMID000000141896, a genome-scale metabolic model of Deinococcus maricopensis (strain DSM 21211 / LMG 22137 / NRRL B-23946 / LB-34). It holds 32 reactions and 24 genes.
The model assigns no subsystems; reactions are grouped by the KEGG pathway of their KEGG reaction, so a group may be only a fragment of its pathway. Arrows are two-way because the pipeline did not curate directions.

1. (S)-3-Hydroxybutanoyl-CoA hydro-lyase, EC 4.2.1.-, 4.2.1.116, 4.2.1.17, 4.2.1.55
   H2O + crotonoyl-CoA(4-) ⇌ (S)-3-hydroxybutanoyl-CoA(4-)  (intracellular)
   Genes: Deima_2530 or Deima_2626 or Deima_3097 or Deima_1774 or MetaCyc_GHZG_2583_MONOMER or MetaCyc_GHZG_2874_MONOMER or MetaCyc_GHZG_3157_MONOMER or MetaCyc_GHZG_3262_MONOMER

2. (S)-3-Hydroxybutanoyl-CoA:NAD+ oxidoreductase, EC 1.1.1.157, 1.1.1.211, 1.1.1.35
   H(+) + NADH(2-) + acetoacetyl-CoA(4-) ⇌ (S)-3-hydroxybutanoyl-CoA(4-) + NAD(+)  (intracellular)
   Genes: Deima_0378 or Deima_2296 or Deima_1112 or Deima_1181

3. (S)-3-Hydroxybutanoyl-CoA 3-epimerase, EC 5.1.2.3
   (R)-3-hydroxybutanoyl-CoA(4-) ⇌ (S)-3-hydroxybutanoyl-CoA(4-)  (intracellular)
   Genes: MetaCyc_GHZG_382_MONOMER

4. (S)-hydroxyhexanoyl-CoA:NAD+ oxidoreductase, EC 1.1.1.211, 1.1.1.35
   H(+) + NADH(2-) + 3-oxohexanoyl-CoA ⇌ (S)-3-hydroxyhexanoyl-CoA + NAD(+)  (intracellular)
   Genes: Deima_0378 or Deima_2296

5. (S)-Hydroxyhexanoyl-CoA hydro-lyase, EC 4.2.1.-, 4.2.1.17, 4.2.1.74
   H2O + trans-hex-2-enoyl-CoA ⇌ (S)-3-hydroxyhexanoyl-CoA  (intracellular)
   Genes: Deima_2530 or Deima_2626 or Deima_3097

6. (S)-hydroxyoctanoyl-CoA:NAD+ oxidoreductase, EC 1.1.1.211, 1.1.1.35
   H(+) + NADH(2-) + 3-oxooctanoyl-CoA ⇌ (S)-3-hydroxyoctanoyl-CoA + NAD(+)  (intracellular)
   Genes: Deima_0378 or Deima_2296

7. (S)-Hydroxyoctanoyl-CoA hydro-lyase, EC 4.2.1.17, 4.2.1.74
   H2O + trans-oct-2-enoyl-CoA ⇌ (S)-3-hydroxyoctanoyl-CoA  (intracellular)
   Genes: Deima_2530 or Deima_2626 or Deima_3097

8. (S)-hydroxydecanoyl-CoA:NAD+ oxidoreductase, EC 1.1.1.211, 1.1.1.35
   H(+) + NADH(2-) + 3-oxodecanoyl-CoA ⇌ (S)-3-hydroxydecanoyl-CoA + NAD(+)  (intracellular)
   Genes: Deima_0378 or Deima_2296

9. (S)-Hydroxydecanoyl-CoA hydro-lyase, EC 4.2.1.17, 4.2.1.74
   H2O + trans-dec-2-enoyl-CoA ⇌ (S)-3-hydroxydecanoyl-CoA  (intracellular)
   Genes: Deima_2530 or Deima_2626 or Deima_3097 or MetaCyc_GHZG_2583_MONOMER or MetaCyc_GHZG_2874_MONOMER or MetaCyc_GHZG_3157_MONOMER or MetaCyc_GHZG_3262_MONOMER or MetaCyc_GHZG_1257_MONOMER or MetaCyc_GHZG_2681_MONOMER

10. (S)-3-hydroxydodecanoyl-CoA:NAD+ oxidoreductase, EC 1.1.1.211, 1.1.1.35
   H(+) + NADH(2-) + 3-oxolauroyl-CoA ⇌ (S)-3-hydroxylauroyl-CoA + NAD(+)  (intracellular)
   Genes: Deima_0378 or Deima_2296

11. (S)-3-Hydroxydodecanoyl-CoA hydro-lyase, EC 4.2.1.17, 4.2.1.74
   H2O + trans-dodec-2-enoyl-CoA(4-) ⇌ (S)-3-hydroxylauroyl-CoA  (intracellular)
   Genes: Deima_2530 or Deima_2626 or Deima_3097

12. (S)-3-Hydroxytetradecanoyl-CoA:NAD+ oxidoreductase, EC 1.1.1.211, 1.1.1.35
   H(+) + NADH(2-) + 3-oxotetradecanoyl-CoA ⇌ (S)-3-hydroxytetradecanoyl-CoA + NAD(+)  (intracellular)
   Genes: Deima_0378 or Deima_2296

13. (S)-3-Hydroxytetradecanoyl-CoA hydro-lyase, EC 4.2.1.17, 4.2.1.74
   H2O + trans-tetradec-2-enoyl-CoA ⇌ (S)-3-hydroxytetradecanoyl-CoA  (intracellular)
   Genes: Deima_2530 or Deima_2626 or Deima_3097

14. (S)-3-Hydroxyhexadecanoyl-CoA:NAD+ oxidoreductase, EC 1.1.1.211, 1.1.1.35
   H(+) + NADH(2-) + 3-oxopalmitoyl-CoA(4-) ⇌ NAD(+) + (S)-3-hydroxypalmitoyl-CoA  (intracellular)
   Genes: Deima_0378 or Deima_2296

15. (S)-3-Hydroxyhexadecanoyl-CoA hydro-lyase, EC 4.2.1.17, 4.2.1.74
   H2O + (E)-hexadec-2-enoyl-CoA ⇌ (S)-3-hydroxypalmitoyl-CoA  (intracellular)
   Genes: Deima_2530 or Deima_2626 or Deima_3097

16. Aldehyde:NAD+ oxidoreductase, EC 1.2.1.3, 1.2.1.5
   H2O + aldehyde + NAD(+) ⇌ 2 H(+) + NADH(2-) + fatty acid anion  (intracellular)
   Genes: MetaCyc_GHZG_1038_MONOMER or MetaCyc_GHZG_1931_MONOMER or MetaCyc_GHZG_3004_MONOMER

17. Butanoyl-CoA:oxygen 2-oxidoreductase, EC 1.3.3.6, 1.3.8.1, 1.3.8.7, 1.3.99.-, 1.3.99.2, 1.3.99.3
   H(+) + crotonoyl-CoA(4-) + FADH2 ⇌ H(+) + butanoyl-CoA + FAD  (intracellular)
   Genes: Deima_2549

18. butanoyl-CoA:acetyl-CoA C-butanoyltransferase, EC 2.3.1.155, 2.3.1.16, 2.3.1.9
   CoA + 3-oxohexanoyl-CoA ⇌ acetyl-CoA(4-) + butanoyl-CoA  (intracellular)
   Genes: Deima_1183 or Deima_1449 or Deima_2295

19. Hexanoyl-CoA:acetyl-CoA C-acyltransferase, EC 2.3.1.155, 2.3.1.16, 2.3.1.9
   CoA + 3-oxooctanoyl-CoA ⇌ acetyl-CoA(4-) + hexanoyl-CoA  (intracellular)
   Genes: Deima_2295

20. Octanoyl-CoA:acetyl-CoA C-acyltransferase, EC 2.3.1.155, 2.3.1.16, 2.3.1.9
   CoA + 3-oxodecanoyl-CoA ⇌ acetyl-CoA(4-) + octanoyl-CoA(4-)  (intracellular)
   Genes: Deima_2295

21. Decanoyl-CoA:acetyl-CoA C-acyltransferase, EC 2.3.1.155, 2.3.1.16, 2.3.1.9
   CoA + 3-oxolauroyl-CoA ⇌ acetyl-CoA(4-) + decanoyl-CoA  (intracellular)
   Genes: Deima_2295

22. Lauroyl-CoA:acetyl-CoA C-acyltransferase, EC 2.3.1.155, 2.3.1.16, 2.3.1.9
   CoA + 3-oxotetradecanoyl-CoA ⇌ acetyl-CoA(4-) + lauroyl-CoA(4-)  (intracellular)
   Genes: Deima_2295

23. myristoyl-CoA:acetylCoA C-myristoyltransferase, EC 2.3.1.155, 2.3.1.16, 2.3.1.9
   CoA + 3-oxopalmitoyl-CoA(4-) ⇌ acetyl-CoA(4-) + myristoyl-CoA(4-)  (intracellular)
   Genes: Deima_2295

24. Acetyl-CoA:acetyl-CoA C-acetyltransferase, EC 2.3.1.16, 2.3.1.9
   CoA + acetoacetyl-CoA(4-) ⇌ 2 acetyl-CoA(4-)  (intracellular)
   Genes: Deima_1183 or Deima_1449

25. Tetradecanoyl-CoA:(acceptor) 2,3-oxidoreductase, EC 1.3.3.6, 1.3.8.7, 1.3.8.8, 1.3.8.9, 1.3.99.-, 1.3.99.13, 1.3.99.3
   H(+) + myristoyl-CoA(4-) + FAD ⇌ H(+) + FADH2 + trans-tetradec-2-enoyl-CoA  (intracellular)
   Genes: Deima_2549

26. Lauroyl-CoA:(acceptor) 2,3-oxidoreductase, EC 1.3.3.6, 1.3.8.7, 1.3.8.8, 1.3.99.-, 1.3.99.13, 1.3.99.3
   H(+) + lauroyl-CoA(4-) + FAD ⇌ H(+) + FADH2 + trans-dodec-2-enoyl-CoA(4-)  (intracellular)
   Genes: Deima_2549

27. Decanoyl-CoA:(acceptor) 2,3-oxidoreductase, EC 1.3.3.6, 1.3.8.7, 1.3.8.8, 1.3.99.-, 1.3.99.13, 1.3.99.3
   H(+) + FADH2 + trans-dec-2-enoyl-CoA ⇌ H(+) + decanoyl-CoA + FAD  (intracellular)
   Genes: Deima_2549

28. Octanoyl-CoA:oxygen 2-oxidoreductase, EC 1.3.3.6, 1.3.8.7, 1.3.8.8, 1.3.99.-, 1.3.99.13, 1.3.99.3
   H(+) + octanoyl-CoA(4-) + FAD ⇌ H(+) + FADH2 + trans-oct-2-enoyl-CoA  (intracellular)
   Genes: Deima_2549

29. Hexanoyl-CoA:(acceptor) 2,3-oxidoreductase, EC 1.3.3.6, 1.3.8.1, 1.3.8.7, 1.3.8.8, 1.3.99.-, 1.3.99.13, 1.3.99.2, 1.3.99.3
   H(+) + FADH2 + trans-hex-2-enoyl-CoA ⇌ H(+) + hexanoyl-CoA + FAD  (intracellular)
   Genes: Deima_2549

30. Glutaryl-CoA:(acceptor) 2,3-oxidoreductase (decarboxylating), EC 1.3.8.6, 1.3.99.7
   H(+) + CO(2) + crotonoyl-CoA(4-) + FADH2 ⇌ 2 H(+) + glutaryl-CoA(5-) + FAD  (intracellular)
   Genes: Deima_3076

31. Palmitoyl-CoA:oxygen 2-oxidoreductase, EC 1.3.3.6, 1.3.8.7, 1.3.8.8, 1.3.8.9, 1.3.99.-, 1.3.99.13, 1.3.99.3
   H(+) + palmitoyl-CoA + FAD ⇌ H(+) + FADH2 + (E)-hexadec-2-enoyl-CoA  (intracellular)
   Genes: Deima_2549

32. Palmitate:CoA ligase (AMP-forming), EC 6.2.1.12, 6.2.1.3
   diphosphate(3-) + AMP + palmitoyl-CoA ⇌ palmitate + CoA + ATP  (intracellular)
   Genes: Deima_1066